Ostreococcus_'lucimarinus'_SEED_model (dengxiao01/model_contorl): monolignol glucosides biosynthesis
Organism: Ostreococcus sp. 'lucimarinus'
3 reactions.
The model file names no subsystems; reactions are grouped by the subsystem or pathway that their identifiers have in BiGG, VMH, KEGG or MetaCyc, so a group may be only a fragment of its pathway.

reaction | equation | compartment | EC | gene rule | PMID
rxn25371_c0: RXN-91 | UDP-glucose + Ferulaldehyde <=> UDP + 2-methoxy-4-[(1E)-3-oxoprop-1-en-1-yl]phenyl beta-D-glucopyranoside | cytosol_0 | 2.4.1.- | unknown gene | -
rxn25441_c0: RXN-92 | UDP-glucose + Sinapaldehyde <=> UDP + (E)-sinapaldehyde glucopyranoside | cytosol_0 | 2.4.1.- | unknown gene | -
rxn25630_c0: RXN-95 | UDP-glucose + Dihydroconiferyl alcohol <=> UDP + dihydroconiferyl alcohol glucoside | cytosol_0 | 2.4.1.- | unknown gene | -